Path2Models BMID000000141881: Fatty acid biosynthesis
Organism: Brucella abortus biovar 1 (strain 9-941)
44 reactions and 23 genes.
The model assigns no subsystems; reactions are grouped by the KEGG pathway of their KEGG reaction, so a group may be only a fragment of its pathway. Arrows are two-way because the pipeline did not curate directions.

reaction | equation | compartment | EC | gene rule | PMID
MNXR1839_i: R07765 | H(+) + NADH(2-) + (2E)-Octadecenoyl-[acp] ⇌ Octadecanoyl-[acyl-carrier protein] + NAD(+) | intracellular | 1.3.1.93 | BruAb1_0443 or BruAb1_2144 | -
MNXR1835_i: Hexadecanoyl-[acyl-carrier protein]:malonyl-CoA C-acyltransferase(decarboxylating, oxoacyl- and enoyl-reducing) | H(+) + NADH(2-) + trans-Hexadec-2-enoyl-[acp] ⇌ NAD(+) + palmitoyl-[acyl-carrier protein] | intracellular | 1.3.1.9, 2.3.1.86 | BruAb1_0443 or BruAb1_2144 | -
MNXR36453_i: R07762 | CO(2) + 3-Oxostearoyl-[acp] + holo-[acyl-carrier protein] ⇌ carboxyacetyl-[acyl-carrier protein] + palmitoyl-[acyl-carrier protein] | intracellular | 2.3.1.179, 2.3.1.199, 2.3.1.41 | BruAb1_0483 or BruAb1_0865 or BruAb1_0866 or BruAb1_2145 | -
MNXR1836_i: Hexadecanoyl-[acyl-carrier protein:malonyl-CoA C-acyltransferase(decarboxylating, oxoacyl- and enoyl-reducing and thioester-hydrolysing) | H(+) + trans-Hexadec-2-enoyl-[acp] + NADPH ⇌ NADP(+) + palmitoyl-[acyl-carrier protein] | intracellular | 1.3.1.10, 2.3.1.85 | BruAb1_0443 or BruAb1_2144 | -
MNXR192_i: R07763 | H(+) + 3-Oxostearoyl-[acp] + NADPH ⇌ 3-Hydroxyoctadecanoyl-[acp] + NADP(+) | intracellular | 1.1.1.100 | BruAb1_0480 or BruAb1_2014 or BruAb2_0030 or BruAb2_0455 or BruAb2_0805 or BruAb2_0953 | -
MNXR148_i: R07764 | H2O + (2E)-Octadecenoyl-[acp] ⇌ 3-Hydroxyoctadecanoyl-[acp] | intracellular | 4.2.1.134 | BruAb1_1158 | -
MNXR190_i: (3R)-3-Hydroxypalmitoyl-[acyl-carrier-protein]:NADP+ oxidoreductase | H(+) + 3-oxopalmitoyl-[acyl-carrier protein] + NADPH ⇌ (3R)-3-Hydroxypalmitoyl-[acyl-carrier protein] + NADP(+) | intracellular | 1.1.1.100, 2.3.1.85, 2.3.1.86 | BruAb1_0480 or BruAb1_2014 or BruAb2_0030 or BruAb2_0455 or BruAb2_0805 or BruAb2_0953 | -
MNXR146_i: (3R)-3-Hydroxypalmitoyl-[acyl-carrier-protein] hydro-lyase | H2O + trans-Hexadec-2-enoyl-[acp] ⇌ (3R)-3-Hydroxypalmitoyl-[acyl-carrier protein] | intracellular | 2.3.1.85, 2.3.1.86, 4.2.1.59, 4.2.1.61 | BruAb1_1158 or BruAb1_2146 | -
MNXR188_i: (3R)-3-Hydroxytetradecanoyl-[acyl-carrier-protein]:NADP+ oxidoreductase | H(+) + 3-Oxotetradecanoyl-[acp] + NADPH ⇌ (3R)-3-Hydroxytetradecanoyl-[acyl-carrier protein] + NADP(+) | intracellular | 1.1.1.100, 2.3.1.85, 2.3.1.86 | BruAb1_0480 or BruAb1_2014 or BruAb2_0030 or BruAb2_0455 or BruAb2_0805 or BruAb2_0953 | -
MNXR144_i: (3R)-3-Hydroxypalmitoyl-[acyl-carrier-protein] hydro-lyase | H2O + trans-Tetradec-2-enoyl-[acp] ⇌ (3R)-3-Hydroxytetradecanoyl-[acyl-carrier protein] | intracellular | 2.3.1.85, 2.3.1.86, 4.2.1.59, 4.2.1.61 | BruAb1_1158 or BruAb1_2146 | -
MNXR186_i: (3R)-3-Hydroxydodecanoyl-[acyl-carrier-protein]:NADP+ oxidoreductase | H(+) + 3-Oxododecanoyl-[acp] + NADPH ⇌ (R)-3-Hydroxydodecanoyl-[acp] + NADP(+) | intracellular | 1.1.1.100, 2.3.1.85, 2.3.1.86 | BruAb1_0480 or BruAb1_2014 or BruAb2_0030 or BruAb2_0455 or BruAb2_0805 or BruAb2_0953 | -
MNXR142_i: (3R)-3-Hydroxybutanoyl-[acyl-carrier-protein] hydro-lyase | H2O + trans-Dodec-2-enoyl-[acp] ⇌ (R)-3-Hydroxydodecanoyl-[acp] | intracellular | 2.3.1.85, 2.3.1.86, 4.2.1.58, 4.2.1.59, 4.2.1.60, 4.2.1.61 | BruAb1_1158 or BruAb1_2146 | -
MNXR185_i: (3R)-3-Hydroxydecanoyl-[acyl-carrier-protein]:NADP+ oxidoreductase | H(+) + 3-Oxodecanoyl-[acp] + NADPH ⇌ (3R)-3-Hydroxydecanoyl-[acyl-carrier protein] + NADP(+) | intracellular | 1.1.1.100, 2.3.1.85, 2.3.1.86 | BruAb1_0480 or BruAb1_2014 or BruAb2_0030 or BruAb2_0455 or BruAb2_0805 or BruAb2_0953 | -
MNXR141_i: (3R)-3-Hydroxybutanoyl-[acyl-carrier-protein] hydro-lyase | H2O + trans-Dec-2-enoyl-[acp] ⇌ (3R)-3-Hydroxydecanoyl-[acyl-carrier protein] | intracellular | 2.3.1.85, 2.3.1.86, 4.2.1.58, 4.2.1.59, 4.2.1.60, 4.2.1.61 | BruAb1_1158 or BruAb1_2146 | -
MNXR196_i: (3R)-3-Hydroxyoctanoyl-[acyl-carrier-protein]:NADP+ oxidoreductase | H(+) + 3-Oxooctanoyl-[acp] + NADPH ⇌ (3R)-3-Hydroxyoctanoyl-[acyl-carrier protein] + NADP(+) | intracellular | 1.1.1.100, 2.3.1.85, 2.3.1.86 | BruAb1_0480 or BruAb1_2014 or BruAb2_0030 or BruAb2_0455 or BruAb2_0805 or BruAb2_0953 | -
MNXR152_i: (3R)-3-Hydroxybutanoyl-[acyl-carrier-protein] hydro-lyase | H2O + trans-Oct-2-enoyl-[acp] ⇌ (3R)-3-Hydroxyoctanoyl-[acyl-carrier protein] | intracellular | 2.3.1.85, 2.3.1.86, 4.2.1.58, 4.2.1.59, 4.2.1.61 | BruAb1_1158 or BruAb1_2146 | -
MNXR195_i: (3R)-3-Hydroxyhexanoyl-[acyl-carrier-protein]:NADP+ oxidoreductase | H(+) + 3-Oxohexanoyl-[acp] + NADPH ⇌ (R)-3-Hydroxyhexanoyl-[acp] + NADP(+) | intracellular | 1.1.1.100, 2.3.1.85, 2.3.1.86 | BruAb1_0480 or BruAb1_2014 or BruAb2_0030 or BruAb2_0455 or BruAb2_0805 or BruAb2_0953 | -
MNXR151_i: (3R)-3-Hydroxybutanoyl-[acyl-carrier-protein] hydro-lyase | H2O + trans-Hex-2-enoyl-[acp] ⇌ (R)-3-Hydroxyhexanoyl-[acp] | intracellular | 2.3.1.85, 2.3.1.86, 4.2.1.58, 4.2.1.59 | BruAb1_1158 or BruAb1_2146 | -
MNXR15709_i: (3R)-3-Hydroxybutanoyl-[acyl-carrier protein]:NADP+ oxidoreductase | H(+) + acetoacetyl-[acyl-carrier protein] + NADPH ⇌ NADP(+) + (3R)-3-Hydroxybutanoyl-[acyl-carrier protein] | intracellular | 1.1.1.100, 2.3.1.85, 2.3.1.86 | BruAb1_0480 or BruAb1_2014 or BruAb2_0030 or BruAb2_0455 or BruAb2_0805 or BruAb2_0953 | -
MNXR7646_i: (3R)-3-Hydroxybutanoyl-[acyl-carrier-protein] hydro-lyase | H2O + But-2-enoyl-[acyl-carrier protein] ⇌ (3R)-3-Hydroxybutanoyl-[acyl-carrier protein] | intracellular | 4.2.1.58, 4.2.1.59 | BruAb1_1158 or BruAb1_2146 | -
MNXR1832_i: Tetradecanoyl-[acyl-carrier protein]:malonyl-CoA C-acyltransferase(decarboxylating, oxoacyl- and enoyl-reducing and thioester-hydrolysing) | H(+) + trans-Tetradec-2-enoyl-[acp] + NADPH ⇌ NADP(+) + myristoyl-[acyl-carrier protein] | intracellular | 1.3.1.10, 2.3.1.85 | BruAb1_0443 or BruAb1_2144 | -
MNXR36129_i: Tetradecanoyl-[acyl-carrier protein]:malonyl-[acyl-carrier-protein] C-acyltransferase (decarboxylating) | CO(2) + 3-oxopalmitoyl-[acyl-carrier protein] + holo-[acyl-carrier protein] ⇌ carboxyacetyl-[acyl-carrier protein] + myristoyl-[acyl-carrier protein] | intracellular | 2.3.1.179, 2.3.1.180, 2.3.1.41, 2.3.1.85, 2.3.1.86 | BruAb1_0483 or BruAb1_0865 or BruAb1_0866 or BruAb1_2145 | -
MNXR36022_i: Acyl-[acyl-carrier-protein]:malonyl-[acyl-carrier-protein] C-acyltransferase (decarboxylating) | acetyl-[acyl-carrier protein] + carboxyacetyl-[acyl-carrier protein] ⇌ acetoacetyl-[acyl-carrier protein] + CO(2) + holo-[acyl-carrier protein] | intracellular | 2.3.1.179, 2.3.1.180, 2.3.1.41, 2.3.1.85, 2.3.1.86 | BruAb1_0792 or BruAb2_0734 or BruAb1_2145 or BruAb1_0483 or BruAb1_0865 or BruAb1_0866 | -
MNXR35617_i: acetyl-CoA:[acyl-carrier-protein] S-acetyltransferase | CoA + acetyl-[acyl-carrier protein] ⇌ acetyl-CoA(4-) + holo-[acyl-carrier protein] | intracellular | 2.3.1.179, 2.3.1.180, 2.3.1.38, 2.3.1.41, 2.3.1.85, 2.3.1.86 | BruAb1_0792 or BruAb2_0734 or MetaCyc_GJC2_321_MONOMER | -
MNXR54913_i: dodecanoyl-[acyl-carrier-protein]:malonyl-[acyl-carrier-protein] C-acyltransferase (decarboxylating) | CO(2) + 3-Oxotetradecanoyl-[acp] + holo-[acyl-carrier protein] ⇌ carboxyacetyl-[acyl-carrier protein] + a dodecanoyl-[acp] | intracellular | 2.3.1.179, 2.3.1.180, 2.3.1.41, 2.3.1.85, 2.3.1.86 | BruAb1_0483 or BruAb1_0865 or BruAb1_0866 or BruAb1_2145 | -
MNXR55308_i: Dodecanoyl-[acyl-carrier protein]:malonyl-CoA C-acyltransferase(decarboxylating, oxoacyl- and enoyl-reducing) | H(+) + NADH(2-) + trans-Dodec-2-enoyl-[acp] ⇌ a dodecanoyl-[acp] + NAD(+) | intracellular | 1.3.1.9, 2.3.1.86 | BruAb1_0443 or BruAb1_2144 | -
MNXR55309_i: Dodecanoyl-[acyl-carrier protein]: malonyl-CoA C-acyltransferase(decarboxylating, oxoacyl- and enoyl-reducing and thioester-hydrolysing) | H(+) + trans-Dodec-2-enoyl-[acp] + NADPH ⇌ NADP(+) + a dodecanoyl-[acp] | intracellular | 1.3.1.10, 2.3.1.85 | BruAb1_0443 or BruAb1_2144 | -
MNXR36855_i: Dodecanoyl-[acyl-carrier-protein] hydrolase | H2O + a dodecanoyl-[acp] ⇌ H(+) + laurate + holo-[acyl-carrier protein] | intracellular | 3.1.2.14, 3.1.2.21 | - | -
MNXR36128_i: Decanoyl-[acyl-carrier protein]:malonyl-[acyl-carrier-protein] C-acyltransferase (decarboxylating) | CO(2) + 3-Oxododecanoyl-[acp] + holo-[acyl-carrier protein] ⇌ decanoyl-[acyl-carrier protein] + carboxyacetyl-[acyl-carrier protein] | intracellular | 2.3.1.179, 2.3.1.180, 2.3.1.41, 2.3.1.85, 2.3.1.86 | BruAb1_0483 or BruAb1_0865 or BruAb1_0866 or BruAb1_2145 | -
MNXR1825_i: Decanoyl-[acyl-carrier protein]:malonyl-CoA C-acyltransferase(decarboxylating, oxoacyl- and enoyl-reducing) | H(+) + NADH(2-) + trans-Dec-2-enoyl-[acp] ⇌ decanoyl-[acyl-carrier protein] + NAD(+) | intracellular | 1.3.1.9, 2.3.1.86 | BruAb1_0443 or BruAb1_2144 | -
MNXR1826_i: Decanoyl-[acyl-carrier protein]:malonyl-CoA C-acyltransferase(decarboxylating, oxoacyl- and enoyl-reducing and thioester-hydrolysing) | H(+) + trans-Dec-2-enoyl-[acp] + NADPH ⇌ decanoyl-[acyl-carrier protein] + NADP(+) | intracellular | 1.3.1.10, 2.3.1.85 | BruAb1_0443 or BruAb1_2144 | -
MNXR1848_i: Octanoyl-[acyl-carrier protein]:malonyl-CoA C-acyltransferase(decarboxylating, oxoacyl- and enoyl-reducing and thioester-hydrolysing) | H(+) + trans-Oct-2-enoyl-[acp] + NADPH ⇌ NADP(+) + octanoyl-[acyl-carrier protein] | intracellular | 1.3.1.10, 2.3.1.85 | BruAb1_0443 or BruAb1_2144 | -
MNXR1846_i: Hexanoyl-[acyl-carrier protein]:oxoacyl- and enoyl-reducing and thioester-hydrolysing) | H(+) + trans-Hex-2-enoyl-[acp] + NADPH ⇌ Hexanoyl-[acp] + NADP(+) | intracellular | 1.3.1.10, 2.3.1.85 | BruAb1_0443 or BruAb1_2144 | -
MNXR36126_i: hexanoyl-[acyl-carrier protein]:malonyl-[acyl-carrier-protein] C-acyltransferase (decarboxylating) | CO(2) + 3-Oxooctanoyl-[acp] + holo-[acyl-carrier protein] ⇌ carboxyacetyl-[acyl-carrier protein] + Hexanoyl-[acp] | intracellular | 2.3.1.179, 2.3.1.180, 2.3.1.41, 2.3.1.85, 2.3.1.86 | BruAb1_0483 or BruAb1_0865 or BruAb1_0866 or BruAb1_2145 | -
MNXR1845_i: Hexanoyl-[acyl-carrier protein]:malonyl-CoA C-acyltransferase(decarboxylating, oxoacyl- and enoyl-reducing) | H(+) + NADH(2-) + trans-Hex-2-enoyl-[acp] ⇌ Hexanoyl-[acp] + NAD(+) | intracellular | 1.3.1.9, 2.3.1.86 | BruAb1_0443 or BruAb1_2144 | -
MNXR1831_i: Tetradecanoyl-[acyl-carrier protein]:malonyl-CoA C-acyltransferase(decarboxylating, oxoacyl- and enoyl-reducing) | H(+) + NADH(2-) + trans-Tetradec-2-enoyl-[acp] ⇌ myristoyl-[acyl-carrier protein] + NAD(+) | intracellular | 1.3.1.9, 2.3.1.86 | BruAb1_0443 or BruAb1_2144 | -
MNXR1847_i: Octanoyl-[acyl-carrier protein]:malonyl-CoA C-acyltransferase(decarboxylating, oxoacyl- and enoyl-reducing) | H(+) + NADH(2-) + trans-Oct-2-enoyl-[acp] ⇌ NAD(+) + octanoyl-[acyl-carrier protein] | intracellular | 1.3.1.9, 2.3.1.86 | BruAb1_0443 or BruAb1_2144 | -
MNXR1843_i: Butyryl-[acyl-carrier protein]:malonyl-CoA C-acyltransferase(decarboxylating, oxoacyl- and enoyl-reducing) | H(+) + NADH(2-) + But-2-enoyl-[acyl-carrier protein] ⇌ Butyryl-[acp] + NAD(+) | intracellular | 1.3.1.9, 2.3.1.86 | BruAb1_0443 or BruAb1_2144 | -
MNXR36125_i: butyryl-[acyl-carrier protein]:malonyl-[acyl-carrier-protein] C-acyltransferase (decarboxylating) | CO(2) + 3-Oxohexanoyl-[acp] + holo-[acyl-carrier protein] ⇌ carboxyacetyl-[acyl-carrier protein] + Butyryl-[acp] | intracellular | 2.3.1.179, 2.3.1.180, 2.3.1.41, 2.3.1.85, 2.3.1.86 | BruAb1_0483 or BruAb1_0865 or BruAb1_0866 or BruAb1_2145 | -
MNXR1844_i: Butyryl-[acyl-carrier protein]:malonyl-CoA C-acyltransferase(decarboxylating, oxoacyl- and enoyl-reducing and thioester-hydrolysing) | H(+) + But-2-enoyl-[acyl-carrier protein] + NADPH ⇌ Butyryl-[acp] + NADP(+) | intracellular | 1.3.1.10 | BruAb1_0443 or BruAb1_2144 | -
MNXR36127_i: Octanoyl-[acyl-carrier protein]:malonyl-[acyl-carrier-protein] C-acyltransferase (decarboxylating) | CO(2) + 3-Oxodecanoyl-[acp] + holo-[acyl-carrier protein] ⇌ carboxyacetyl-[acyl-carrier protein] + octanoyl-[acyl-carrier protein] | intracellular | 2.3.1.179, 2.3.1.180, 2.3.1.41, 2.3.1.85, 2.3.1.86 | BruAb1_0483 or BruAb1_0865 or BruAb1_0866 or BruAb1_2145 | -
MNXR35619_i: Malonyl-CoA:[acyl-carrier-protein] S-malonyltransferase | CoA + carboxyacetyl-[acyl-carrier protein] ⇌ malonyl-CoA(5-) + holo-[acyl-carrier protein] | intracellular | 2.3.1.0, 2.3.1.39, 2.3.1.85, 2.3.1.86 | BruAb1_0479 | -
MNXR358_i: Acetyl-CoA:carbon-dioxide ligase (ADP-forming) | H(+) + malonyl-CoA(5-) + ADP + phosphate ⇌ acetyl-CoA(4-) + ATP + bicarbonate | intracellular | 6.4.1.2 | BruAb1_0917 or BruAb1_0918 or BruAb1_2007 or BruAb1_2082 | -
MNXR2003_i: Palmitate:CoA ligase (AMP-forming) | diphosphate(3-) + AMP + palmitoyl-CoA ⇌ palmitate + CoA + ATP | intracellular | 6.2.1.12, 6.2.1.3 | BruAb1_0315 | -